AGORA2 Salmonella enterica subsp enterica serovar Newport str CVM 35188: Fatty acid biosynthesis
Organism: Salmonella enterica subsp enterica serovar Newport str CVM 35188
3 reactions and 2 genes.

reaction | equation | compartment | EC | gene rule | PMID
3-Hydroxy-OPC4-CoA :NAD+ Oxidoreductase | 3-Hydroxy-OPC4-CoA + NAD+ <=> 3-Oxo-OPC4-CoA + H+ + NADH | cytosol | - | SEEN188_RS29015 or SEEN188_RS41855 | -
3-Hydroxy-OPC6-CoA:NAD+ Oxidoreductase | 3-Hydroxy-OPC6-CoA + NAD+ <=> 3-Oxo-OPC6-CoA + H+ + NADH | cytosol | - | SEEN188_RS41855 or SEEN188_RS29015 | -
3-Hydroxy-OPC8-CoA:NAD+ Oxidoreductase | 3-Hydroxy-OPC8-CoA + NAD+ <=> 3-Oxo-OPC8-CoA + H+ + NADH | cytosol | - | SEEN188_RS41855 or SEEN188_RS29015 | -